iYO844 (lolmomarchal/BMI_206_project): Reactions with no subsystem
Organism: an organism or community that the file does not name
1 reaction.

- 0.000367 (6R)-10-formyltetrahydrofolate(2-) + 0.266902 L-alanine + 0.00467 adenosine 5'-monophosphate(2-) + 0.193021 L-argininium(1+) + 0.147987 L-asparagine + 0.148014 L-aspartate(1-) + 105.053 ATP(4-) + 0.003205 Calcium Ca + 5e-06 Cardiolipin B subtilis + 0.000251 CDP(3-) + 0.001042 cytidine 5'-monophosphate(2-) + 0.038902 CTP(4-) + 0.05699 L-cysteine zwitterion + 0.00011 Diglucosyl 1 2 diacylglycerol + 0.022982 dATP(4-) + 0.01738 dCTP(4-) + 0.017398 dGTP(4-) + 0.022899 dTTP(4-) + 0.00345 Fe3 Fe + 0.00018 GDP(3-) + 0.260335 L-glutamine + 0.260378 L-glutamate(1-) + 0.408288 glycine + 0.000503 guanosine 5'-monophosphate(2-) + 0.003624 Glycerol teichoic acid n45 unlinked unsubstituted + 0.002347 Glycerol teichoic acid n45 unlinked D ala substituted + 0.001819 Glycerol teichoic acid n45 unlinked glucose substituted + 0.062667 GTP(4-) + 105 H2O + 0.081739 L-histidine zwitterion + 0.269905 L-isoleucine zwitterion + 0.706312 potassium(1+) + 0.346445 L-leucine zwitterion + 7e-06 Lipoteichoic acid n24 linked glucose substituted + 6e-06 Lipoteichoic acid n24 linked N acetyl D glucosamine + 1.8e-05 Lipoteichoic acid n24 linked D alanine substituted + 1.5e-05 Lipoteichoic acid n24 linked unsubstituted + 0.323093 L-lysinium(1+) + 2.2e-05 Lysylphophatidylglycerol + 8.6e-05 Monoglucosyl 1 2 diacylglycerol + 0.113326 L-methionine + 0.101714 Mg + 0.000266 menaquinol-7 + 0.016164 NAD(1-) + 0.000934 NADP(3-) + 0.000216 NADPH(4-) + 0.101817 Peptidoglycan subunit of Bacillus subtilis + 0.000176 Phosphatidylglycerol B subtils + 0.175939 L-phenylalanine zwitterion + 0.000918 diphosphate(3-) + 0.160642 L-proline + 0.00056 Phosphatidylethanolamine B subtilis + 0.216213 L-serine + 6.6e-05 Triglucosyl 1 2 diacylglycerol + 0.003112 Minor teichoic acid acetylgalactosamine glucose phosphate n30 + 0.186317 L-threonine zwitterion + 0.054336 L-tryptophan zwitterion + 0.110824 L-tyrosine + 0.041501 UTP(4-) + 0.306734 L-valine zwitterion => 104.997 ADP(3-) + 105 hydron + 104.986 phosphate in the cytosol. Biomass reaction, no gene assigned.